octane oxidation in an organism or community that the file does not name
Subsystem of Cecum.out.p_ctg.gfa.seq.fa.len.linear.fa.bin.684 (ParkinsonLab/ChickenGIT_modeling), a genome-scale metabolic model of an organism or community that the file does not name. It holds 23 reactions and 1 gene.

1. 2,5-dioxopentanoate:NADP+ 5-oxidoreductase (rxn00196_c0), EC 1.2.1.26
   H2O + NADP + 2,5-Dioxopentanoate <-> 2 H+ + NADPH + 2-Oxoglutarate  (cytosol)
   Genes: sequence_2_65642_64101

2. Acetaldehyde:NAD+ oxidoreductase (rxn00506_c0), EC 1.2.1.5
   H2O + NAD + Acetaldehyde -> 2 H+ + NADH + Acetate  (cytosol)
   Genes: sequence_2_65642_64101

3. 3-aminopropanal:NAD+ oxidoreductase (rxn00653_c0), EC 1.2.1.5
   2 H+ + NADH + beta-Alanine <-> H2O + NAD + 3-Aminopropanal  (cytosol)
   Genes: sequence_2_65642_64101

4. D-Glyceraldehyde:NAD+ oxidoreductase (rxn01286_c0), EC 1.2.1.3, 1.1.1.70
   H2O + NAD + D-Glyceraldehyde -> 2 H+ + NADH + Glycerate  (cytosol)
   Genes: sequence_2_65642_64101

5. 4-Aminobutyraldehyde:NAD+ oxidoreductase (rxn01459_c0), EC 1.2.1.3, 1.1.1.70
   H2O + NADP + 4-Aminobutanal -> 2 H+ + NADPH + GABA  (cytosol)
   Genes: sequence_2_65642_64101

6. 4-aminobutanal:NAD+ 1-oxidoreductase (rxn01851_c0), EC 1.2.1.3, 1.1.1.70
   H2O + NAD + 4-Aminobutanal -> 2 H+ + NADH + GABA  (cytosol)
   Genes: sequence_2_65642_64101

7. Indole-3-acetaldehyde:NAD+ oxidoreductase (rxn01937_c0), EC 1.2.1.3, 1.1.1.70
   H2O + NAD + Indoleacetaldehyde <-> 2 H+ + NADH + Indoleacetate  (cytosol)
   Genes: sequence_2_65642_64101

8. 2-Propyn-1-al:NAD+ oxidoreductase (rxn02106_c0), EC 1.2.1.3, 1.1.1.70
   H2O + NAD + 2-Propyn-1-al <-> 2 H+ + NADH + Propynoate  (cytosol)
   Genes: sequence_2_65642_64101

9. D-Glucuronolactone:NAD+ oxidoreductase (rxn02122_c0), EC 1.2.1.3, 1.1.1.70
   2 H2O + NAD + Glucurone -> 3 H+ + NADH + D-Glucarate  (cytosol)
   Genes: sequence_2_65642_64101

10. 4-Trimethylammoniobutanal:NAD+ 1-oxidoreductase (rxn02350_c0), EC 1.2.1.3, 1.1.1.70
   H2O + NAD + 4-Trimethylammoniobutanal <-> 2 H+ + NADH + gamma-butyrobetaine  (cytosol)
   Genes: sequence_2_65642_64101

11. 3,4-Dihydroxyphenylacetaldehyde:NAD+ oxidoreductase (rxn02364_c0), EC 1.2.1.5
   H2O + NAD + Protocatechuatealdehyde <-> 2 H+ + NADH + Homoprotocatechuate  (cytosol)
   Genes: sequence_2_65642_64101

12. (S)-Methylmalonate semialdehyde:NAD+ oxidoreductase (rxn02729_c0), EC 1.2.1.3, 1.1.1.70
   H2O + NAD + 3-Oxo-2-methylpropanoate <-> 2 H+ + NADH + Methylmalonate  (cytosol)
   Genes: sequence_2_65642_64101

13. Imidazole acetaldehyde:NAD+ oxidoreductase (rxn02853_c0), EC 1.2.1.3, 1.1.1.70
   H2O + NAD + Imidazole acetaldehyde <-> 2 H+ + NADH + 4-Imidazoleacetate  (cytosol)
   Genes: sequence_2_65642_64101

14. 3alpha,7alpha-Dihydroxy-5beta-cholestan-26-al:NAD+ oxidoreductase (rxn03106_c0), EC 1.2.1.3, 1.1.1.70
   H2O + NAD + 3alpha,7alpha-Dihydroxy-5beta-cholestan-26-al <-> 2 H+ + NADH + 3alpha,7alpha-Dihydroxy-5beta-cholestanate  (cytosol)
   Genes: sequence_2_65642_64101

15. 3,4-Dihydroxymandelaldehyde:NAD+ oxidoreductase (rxn03335_c0), EC 1.2.1.5
   H2O + NAD + 3,4-Dihydroxymandelaldehyde <-> 2 H+ + NADH + Dihydroxymandelic acid  (cytosol)
   Genes: sequence_2_65642_64101

16. 3-Methoxy-4-hydroxyphenylglycolaldehyde:NAD+ oxidoreductase (rxn03343_c0), EC 1.2.1.5
   H2O + NAD + 3-Methoxy-4-hydroxyphenylglycolaldehyde <-> 2 H+ + NADH + Vanillylmandelic acid  (cytosol)
   Genes: sequence_2_65642_64101

17. 5-Hydroxyindoleacetaldehyde:NAD+ oxidoreductase (rxn03354_c0), EC 1.2.1.3, 1.1.1.70
   H2O + NAD + 5-Hydroxyindoleacetaldehyde <-> 2 H+ + NADH + 5-Hydroxyindoleacetate  (cytosol)
   Genes: sequence_2_65642_64101

18. N4-Acetylaminobutanal:NAD+ oxidoreductase (rxn03423_c0), EC 1.2.1.3, 1.1.1.70
   H2O + NAD + N4-Acetylaminobutanal <-> 2 H+ + NADH + 4-Acetamidobutanoate  (cytosol)
   Genes: sequence_2_65642_64101

19. Chloroacetaldehyde:NAD+ oxidoreductase (rxn03598_c0), EC 1.2.1.3, 1.1.1.70
   H2O + NAD + 2-Chloroethanal <-> 2 H+ + NADH + Chloroacetic acid  (cytosol)
   Genes: sequence_2_65642_64101

20. Aldehyde:NAD+ oxidoreductase (rxn04234_c0), EC 1.2.1.3, 1.1.1.70
   H2O + NAD + Perillaldehyde <-> 2 H+ + NADH + Perillic acid  (cytosol)
   Genes: sequence_2_65642_64101

21. 1-octanal dehydrogenase (NAD+) (rxn09975_c0), EC 1.2.1.3, 1.1.1.70
   H2O + NAD + octanal <-> 2 H+ + NADH + octanoate  (cytosol)
   Genes: sequence_2_65642_64101

22. fatty aldehyde dehydrogenase (rxn19124_c0), EC 1.2.1.3, 1.1.1.70
   H2O + NAD + 1-Octanal <-> 2 H+ + NADH + octanoate  (cytosol)
   Genes: sequence_2_65642_64101

23. 3-Butyn-1-al:NAD+ oxidoreductase (rxn33160_c0), EC 1.2.1.3, 1.1.1.70
   H2O + NAD + 3-Butyn-1-al <-> 2 H+ + NADH + 3-Butynoate  (cytosol)
   Genes: sequence_2_65642_64101